28188.26 (emmamglass/Bacterial_Pathogens_GENRE_Database): Glycerolipid metabolism
Organism: Capnocytophaga canimorsus
3 reactions and 8 genes.
The model file names no subsystems; reactions are grouped by the subsystem or pathway that their identifiers have in BiGG, VMH, KEGG or MetaCyc, so a group may be only a fragment of its pathway.
The model names genes by KEGG entries, such as fgl:EM308_09580. These are probably homologs, not this organism's own genes.

- Phosphatidylglycerol + Diglucosyl-diacylglycerol <-> Glycerophosphoglycoglycerolipid + 1,2-Diacyl-sn-glycerol in the cytosol. Phosphatidylglycerol:Membrane-Derived-Oligosaccharide-D-Glucose Glycerophosphotransferase (EC 2.7.8.20), encoded by fgl:EM308_09580 or tur:AT726_09945 or rxy:Rxyl_0854.
- ATP + 1,2-Diacyl-sn-glycerol <-> ADP + H+ + 1,2-diacyl-sn-glycerol 3-phosphate in the cytosol. ATP:1,2-diacylglycerol 3-phosphotransferase (EC 2.7.1.107), encoded by ccm:Ccan_05120.
- 1,2-diacyl-sn-glycerol 3-phosphate + CoA + 2 H+ <-> 1-Acyl-sn-glycerol 3-phosphate + Acyl-CoA in the cytosol. Acyl-Coa:1-Acyl-Sn-Glycerol-3-Phosphate 2-O-Acyltransferase (EC 2.3.1.51), encoded by tex:Teth514_1976 or ccm:Ccan_15360 or ccm:Ccan_20240 or chz:CHSO_0800.

Genes: fgl:EM308_09580, tur:AT726_09945, rxy:Rxyl_0854, tex:Teth514_1976, ccm:Ccan_15360, ccm:Ccan_20240, chz:CHSO_0800, ccm:Ccan_05120